Biosynthesis of amino acids - Aureimonas sp. SA4125
KEGG pathway auz01230
Organism: Aureimonas sp. SA4125 (Prokaryotes > Bacteria > Alphaproteobacteria > Aureimonas)
Projected from a reference pathway through KEGG orthologs, so not all of it need apply to this organism.
Class: Pathway map

Valine/isoleucine biosynthesis, pyruvate => valine / 2-oxobutanoate => isoleucine (module M00019, complete in this genome)
(1) Pyruvate => (S)-2-Acetolactate. (S)-2-Acetolactate + CO2 <=> 2 Pyruvate (R00226, EC 2.2.1.6). Catalysed by acetolactate synthase I/II/III large subunit: Sa4125_12030, Sa4125_30640, iivG (Sa4125_33950); acetolactate synthase I/III small subunit: ilvH (Sa4125_30620).
(2) (S)-2-Acetolactate <=> 3-Hydroxy-3-methyl-2-oxobutanoic acid (R05071, EC 1.1.1.86). Catalysed by ketol-acid reductoisomerase: ilvC (Sa4125_30520).
(3) 3-Hydroxy-3-methyl-2-oxobutanoic acid => (R)-2,3-Dihydroxy-3-methylbutanoate. (R)-2,3-Dihydroxy-3-methylbutanoate + NADP+ <=> 3-Hydroxy-3-methyl-2-oxobutanoic acid + NADPH + H+ (R04440, EC 1.1.1.86). Catalysed by ketol-acid reductoisomerase: ilvC.
  Alternative to steps 2-3: (S)-2-Acetolactate => (R)-2,3-Dihydroxy-3-methylbutanoate. (R)-2,3-Dihydroxy-3-methylbutanoate + NADP+ <=> (S)-2-Acetolactate + NADPH + H+ (R04439, EC 1.1.1.86). Catalysed by ketol-acid reductoisomerase: ilvC.
(4) (R)-2,3-Dihydroxy-3-methylbutanoate => 3-Methyl-2-oxobutanoic acid. (R)-2,3-Dihydroxy-3-methylbutanoate <=> 3-Methyl-2-oxobutanoic acid + H2O (R04441, EC 4.2.1.9). Catalysed by dihydroxy-acid dehydratase: ilvD_1 (Sa4125_12740), ilvD_3 (Sa4125_18810).
(5) 3-Methyl-2-oxobutanoic acid <=> L-Valine. L-Valine + 2-Oxoglutarate <=> 3-Methyl-2-oxobutanoic acid + L-Glutamate (R01214, EC 2.6.1.42). Catalysed by branched-chain amino acid aminotransferase: Sa4125_33420, Sa4125_35380.
(6) New starting compound: 2-Oxobutanoate => (S)-2-Aceto-2-hydroxybutanoate. Pyruvate + 2-Oxobutanoate <=> (S)-2-Aceto-2-hydroxybutanoate + CO2 (R08648, EC 2.2.1.6). Catalysed by acetolactate synthase I/II/III large subunit: Sa4125_12030, Sa4125_30640, iivG; acetolactate synthase I/III small subunit: ilvH.
(7) (S)-2-Aceto-2-hydroxybutanoate <=> (R)-3-Hydroxy-3-methyl-2-oxopentanoate (R05069, EC 1.1.1.86). Catalysed by ketol-acid reductoisomerase: ilvC.
(8) (R)-3-Hydroxy-3-methyl-2-oxopentanoate => (R)-2,3-Dihydroxy-3-methylpentanoate. (R)-2,3-Dihydroxy-3-methylpentanoate + NADP+ <=> (R)-3-Hydroxy-3-methyl-2-oxopentanoate + NADPH + H+ (R05068, EC 1.1.1.86). Catalysed by ketol-acid reductoisomerase: ilvC.
(9) (R)-2,3-Dihydroxy-3-methylpentanoate => (S)-3-Methyl-2-oxopentanoic acid. (R)-2,3-Dihydroxy-3-methylpentanoate <=> (S)-3-Methyl-2-oxopentanoic acid + H2O (R05070, EC 4.2.1.9). Catalysed by dihydroxy-acid dehydratase: ilvD_1, ilvD_3.
(10) (S)-3-Methyl-2-oxopentanoic acid <=> L-Isoleucine. L-Isoleucine + 2-Oxoglutarate <=> (S)-3-Methyl-2-oxopentanoic acid + L-Glutamate (R02199, EC 2.6.1.42). Catalysed by branched-chain amino acid aminotransferase: Sa4125_33420, Sa4125_35380.

Lysine biosynthesis, succinyl-DAP pathway, aspartate => lysine (module M00016, complete in this genome)
(1) L-Aspartate => 4-Phospho-L-aspartate. ATP + L-Aspartate <=> ADP + 4-Phospho-L-aspartate (R00480, EC 2.7.2.4). Catalysed by aspartate kinase: Sa4125_36350.
(2) 4-Phospho-L-aspartate => L-Aspartate 4-semialdehyde. L-Aspartate 4-semialdehyde + Orthophosphate + NADP+ <=> 4-Phospho-L-aspartate + NADPH + H+ (R02291, EC 1.2.1.11). Catalysed by aspartate-semialdehyde dehydrogenase: asd (Sa4125_42880).
(3) L-Aspartate 4-semialdehyde => (2S,4S)-4-Hydroxy-2,3,4,5-tetrahydrodipicolinate. L-Aspartate 4-semialdehyde + Pyruvate <=> (2S,4S)-4-Hydroxy-2,3,4,5-tetrahydrodipicolinate + H2O (R10147, EC 4.3.3.7). Catalysed by 4-hydroxy-tetrahydrodipicolinate synthase: dapA (Sa4125_13600), Sa4125_40070.
(4) (2S,4S)-4-Hydroxy-2,3,4,5-tetrahydrodipicolinate => 2,3,4,5-Tetrahydrodipicolinate. 2,3,4,5-Tetrahydrodipicolinate + NAD+ + H2O <=> (2S,4S)-4-Hydroxy-2,3,4,5-tetrahydrodipicolinate + NADH + H+ (R04198, EC 1.17.1.8). Catalysed by 4-hydroxy-tetrahydrodipicolinate reductase: dapB (Sa4125_00640). Alternatively: 2,3,4,5-Tetrahydrodipicolinate + NADP+ + H2O <=> (2S,4S)-4-Hydroxy-2,3,4,5-tetrahydrodipicolinate + NADPH + H+ (R04199, EC 1.17.1.8). Catalysed by 4-hydroxy-tetrahydrodipicolinate reductase: dapB.
(5) 2,3,4,5-Tetrahydrodipicolinate => N-Succinyl-2-L-amino-6-oxoheptanedioate. Succinyl-CoA + 2,3,4,5-Tetrahydrodipicolinate + H2O <=> CoA + N-Succinyl-2-L-amino-6-oxoheptanedioate (R04365, EC 2.3.1.117). Catalysed by 2,3,4,5-tetrahydropyridine-2,6-dicarboxylate N-succinyltransferase: dapD (Sa4125_02310).
(6) N-Succinyl-2-L-amino-6-oxoheptanedioate => N-Succinyl-LL-2,6-diaminoheptanedioate. N-Succinyl-LL-2,6-diaminoheptanedioate + 2-Oxoglutarate <=> N-Succinyl-2-L-amino-6-oxoheptanedioate + L-Glutamate (R04475, EC 2.6.1.17). Catalysed by acetylornithine/N-succinyldiaminopimelate aminotransferase: argD (Sa4125_11070).
(7) N-Succinyl-LL-2,6-diaminoheptanedioate => LL-2,6-Diaminoheptanedioate. N-Succinyl-LL-2,6-diaminoheptanedioate + H2O <=> Succinate + LL-2,6-Diaminoheptanedioate (R02734, EC 3.5.1.18). Catalysed by succinyl-diaminopimelate desuccinylase: dapE (Sa4125_02290).
(8) LL-2,6-Diaminoheptanedioate <=> meso-2,6-Diaminoheptanedioate (R02735, EC 5.1.1.7). Catalysed by diaminopimelate epimerase: dapF (Sa4125_41920).
(9) meso-2,6-Diaminoheptanedioate => L-Lysine. meso-2,6-Diaminoheptanedioate <=> L-Lysine + CO2 (R00451, EC 4.1.1.20). Catalysed by diaminopimelate decarboxylase: lysA (Sa4125_36920).

Histidine biosynthesis, PRPP => histidine (module M00026, complete in this genome)
(1) 5-Phospho-alpha-D-ribose 1-diphosphate => 1-(5-Phospho-D-ribosyl)-ATP. 1-(5-Phospho-D-ribosyl)-ATP + Diphosphate <=> ATP + 5-Phospho-alpha-D-ribose 1-diphosphate (R01071, EC 2.4.2.17). Catalysed by ATP phosphoribosyltransferase: hisG (Sa4125_03420); ATP phosphoribosyltransferase regulatory subunit: hisZ (Sa4125_03410).
(2) 1-(5-Phospho-D-ribosyl)-ATP => Phosphoribosyl-AMP. 1-(5-Phospho-D-ribosyl)-ATP + H2O <=> Phosphoribosyl-AMP + Diphosphate (R04035, EC 3.6.1.31). Catalysed by phosphoribosyl-ATP pyrophosphohydrolase: hisE (Sa4125_44140).
(3) Phosphoribosyl-AMP => 5-(5-Phospho-D-ribosylaminoformimino)-1-(5-phosphoribosyl)-imidazole-4-carboxamide. Phosphoribosyl-AMP + H2O <=> 5-(5-Phospho-D-ribosylaminoformimino)-1-(5-phosphoribosyl)-imidazole-4-carboxamide (R04037, EC 3.5.4.19). Catalysed by phosphoribosyl-AMP cyclohydrolase: Sa4125_24620.
(4) 5-(5-Phospho-D-ribosylaminoformimino)-1-(5-phosphoribosyl)-imidazole-4-carboxamide <=> N-(5'-Phospho-D-1'-ribulosylformimino)-5-amino-1-(5''-phospho-D-ribosyl)-4-imidazolecarboxamide (R04640, EC 5.3.1.16). Catalysed by phosphoribosylformimino-5-aminoimidazole carboxamide ribotide isomerase: Sa4125_38570, hisA (Sa4125_44300).
(5) N-(5'-Phospho-D-1'-ribulosylformimino)-5-amino-1-(5''-phospho-D-ribosyl)-4-imidazolecarboxamide => D-erythro-1-(Imidazol-4-yl)glycerol 3-phosphate. N-(5'-Phospho-D-1'-ribulosylformimino)-5-amino-1-(5''-phospho-D-ribosyl)-4-imidazolecarboxamide + L-Glutamine <=> D-erythro-1-(Imidazol-4-yl)glycerol 3-phosphate + 1-(5'-Phosphoribosyl)-5-amino-4-imidazolecarboxamide + L-Glutamate (R04558, EC 4.3.2.10). Catalysed by imidazole glycerol-phosphate synthase subunit HisF: hisF (Sa4125_44150); imidazole glycerol-phosphate synthase subunit HisH: hisH (Sa4125_44290).
(6) D-erythro-1-(Imidazol-4-yl)glycerol 3-phosphate => 3-(Imidazol-4-yl)-2-oxopropyl phosphate. D-erythro-1-(Imidazol-4-yl)glycerol 3-phosphate <=> 3-(Imidazol-4-yl)-2-oxopropyl phosphate + H2O (R03457, EC 4.2.1.19). Catalysed by imidazoleglycerol-phosphate dehydratase: hisB (Sa4125_44270).
(7) 3-(Imidazol-4-yl)-2-oxopropyl phosphate => L-Histidinol phosphate. L-Histidinol phosphate + 2-Oxoglutarate <=> 3-(Imidazol-4-yl)-2-oxopropyl phosphate + L-Glutamate (R03243, EC 2.6.1.9). Catalysed by histidinol-phosphate aminotransferase: Sa4125_13000, hisC (Sa4125_36780).
(8) L-Histidinol phosphate => L-Histidinol. L-Histidinol phosphate + H2O <=> L-Histidinol + Orthophosphate (R03013, EC 3.1.3.15). Catalysed by histidinol-phosphatase: Sa4125_10260.
(9) L-Histidinol => L-Histidinal. L-Histidinol + NAD+ <=> L-Histidinal + NADH + H+ (R03012, EC 1.1.1.23). Catalysed by histidinol dehydrogenase: hisD_1 (Sa4125_02990), hisD_3 (Sa4125_27080).
(10) L-Histidinal => L-Histidine. L-Histidinal + H2O + NAD+ <=> L-Histidine + NADH + H+ (R01163, EC 1.1.1.23). Catalysed by histidinol dehydrogenase: hisD_1, hisD_3.

Shikimate pathway, phosphoenolpyruvate + erythrose-4P => chorismate (module M00022, complete in this genome)
(1) Phosphoenolpyruvate + D-Erythrose 4-phosphate => 2-Dehydro-3-deoxy-D-arabino-heptonate 7-phosphate. Phosphoenolpyruvate + D-Erythrose 4-phosphate + H2O <=> 2-Dehydro-3-deoxy-D-arabino-heptonate 7-phosphate + Orthophosphate (R01826, EC 2.5.1.54). Catalysed by 3-deoxy-7-phosphoheptulonate synthase: Sa4125_26590.
(2) 2-Dehydro-3-deoxy-D-arabino-heptonate 7-phosphate => 3-Dehydroquinate. 2-Dehydro-3-deoxy-D-arabino-heptonate 7-phosphate <=> 3-Dehydroquinate + Orthophosphate (R03083, EC 4.2.3.4). Catalysed by 3-dehydroquinate synthase: aroB (Sa4125_36590).
(3) 3-Dehydroquinate => 3-Dehydroshikimate. 3-Dehydroquinate <=> 3-Dehydroshikimate + H2O (R03084, EC 4.2.1.10). Catalysed by 3-dehydroquinate dehydratase II: aroQ1 (Sa4125_39780).
(4) 3-Dehydroshikimate => Shikimate. Shikimate + NADP+ <=> 3-Dehydroshikimate + NADPH + H+ (R02413, EC 1.1.1.25). Catalysed by shikimate dehydrogenase: aroE (Sa4125_44020).
(5) Shikimate => Shikimate 3-phosphate. ATP + Shikimate <=> ADP + Shikimate 3-phosphate (R02412, EC 2.7.1.71). Catalysed by shikimate kinase: aroK (Sa4125_36580).
(6) Shikimate 3-phosphate => 5-O-(1-Carboxyvinyl)-3-phosphoshikimate. Phosphoenolpyruvate + Shikimate 3-phosphate <=> Orthophosphate + 5-O-(1-Carboxyvinyl)-3-phosphoshikimate (R03460, EC 2.5.1.19). Catalysed by 3-phosphoshikimate 1-carboxyvinyltransferase: aroA (Sa4125_44210).
(7) 5-O-(1-Carboxyvinyl)-3-phosphoshikimate => Chorismate. 5-O-(1-Carboxyvinyl)-3-phosphoshikimate <=> Chorismate + Orthophosphate (R01714, EC 4.2.3.5). Catalysed by chorismate synthase: aroC (Sa4125_06240).

Tryptophan biosynthesis, chorismate => tryptophan (module M00023, complete in this genome)
(1) Chorismate => Anthranilate. Chorismate + Ammonia <=> Anthranilate + Pyruvate + H2O (R00985, EC 4.1.3.27). Catalysed by anthranilate synthase: Sa4125_33990. Alternatively: Chorismate + L-Glutamine <=> Anthranilate + Pyruvate + L-Glutamate (R00986, EC 4.1.3.27). Catalysed by anthranilate synthase: Sa4125_33990.
(2) Anthranilate => N-(5-Phospho-D-ribosyl)anthranilate. N-(5-Phospho-D-ribosyl)anthranilate + Diphosphate <=> Anthranilate + 5-Phospho-alpha-D-ribose 1-diphosphate (R01073, EC 2.4.2.18). Catalysed by anthranilate phosphoribosyltransferase: trpD (Sa4125_22280).
(3) N-(5-Phospho-D-ribosyl)anthranilate <=> 1-(2-Carboxyphenylamino)-1-deoxy-D-ribulose 5-phosphate (R03509, EC 5.3.1.24). Catalysed by phosphoribosylanthranilate isomerase: trpF (Sa4125_44740).
(4) 1-(2-Carboxyphenylamino)-1-deoxy-D-ribulose 5-phosphate => Indoleglycerol phosphate. 1-(2-Carboxyphenylamino)-1-deoxy-D-ribulose 5-phosphate <=> Indoleglycerol phosphate + CO2 + H2O (R03508, EC 4.1.1.48). Catalysed by indole-3-glycerol phosphate synthase: trpC (Sa4125_22290).
(5) Indoleglycerol phosphate => L-Tryptophan. L-Serine + Indoleglycerol phosphate <=> L-Tryptophan + D-Glyceraldehyde 3-phosphate + H2O (R02722, EC 4.2.1.20). Catalysed by tryptophan synthase alpha chain: trpA (Sa4125_44710); tryptophan synthase beta chain: trpB (Sa4125_44730).

Ornithine biosynthesis, glutamate => ornithine (module M00028, complete in this genome)
(1) L-Glutamate => N-Acetyl-L-glutamate. Acetyl-CoA + L-Glutamate <=> CoA + N-Acetyl-L-glutamate (R00259, EC 2.3.1.1). Catalysed by glutamate N-acetyltransferase / amino-acid N-acetyltransferase: argJ (Sa4125_36510).
(2) N-Acetyl-L-glutamate => N-Acetyl-L-glutamate 5-phosphate. ATP + N-Acetyl-L-glutamate <=> ADP + N-Acetyl-L-glutamate 5-phosphate (R02649, EC 2.7.2.8). Catalysed by acetylglutamate kinase: argB (Sa4125_02350).
(3) N-Acetyl-L-glutamate 5-phosphate => N-Acetyl-L-glutamate 5-semialdehyde. N-Acetyl-L-glutamate 5-semialdehyde + Orthophosphate + NADP+ <=> N-Acetyl-L-glutamate 5-phosphate + NADPH + H+ (R03443, EC 1.2.1.38). Catalysed by N-acetyl-gamma-glutamyl-phosphate reductase: argC (Sa4125_16330).
(4) N-Acetyl-L-glutamate 5-semialdehyde => N-Acetylornithine. N-Acetylornithine + 2-Oxoglutarate <=> N-Acetyl-L-glutamate 5-semialdehyde + L-Glutamate (R02283, EC 2.6.1.11). Catalysed by acetylornithine/N-succinyldiaminopimelate aminotransferase: argD.
(5) N-Acetylornithine => L-Ornithine. N-Acetylornithine + H2O <=> Acetate + L-Ornithine (R00669, EC 3.5.1.16). Catalysed by acetylornithine deacetylase: Sa4125_24400, Sa4125_40480. Alternatively: N-Acetylornithine + L-Glutamate <=> L-Ornithine + N-Acetyl-L-glutamate (R02282, EC 2.3.1.35). Catalysed by glutamate N-acetyltransferase / amino-acid N-acetyltransferase: argJ.

Glycolysis, core module involving three-carbon compounds (module M00002, complete in this genome)
(1) Glycerone phosphate <=> D-Glyceraldehyde 3-phosphate. D-Glyceraldehyde 3-phosphate <=> Glycerone phosphate (R01015, EC 5.3.1.1). Catalysed by triosephosphate isomerase (TIM): tpiA (Sa4125_22260).
(2) D-Glyceraldehyde 3-phosphate <=> 3-Phospho-D-glyceroyl phosphate. D-Glyceraldehyde 3-phosphate + Orthophosphate + NAD+ <=> 3-Phospho-D-glyceroyl phosphate + NADH + H+ (R01061, EC 1.2.1.12). Catalysed by glyceraldehyde 3-phosphate dehydrogenase (phosphorylating): gapA (Sa4125_07480).
(3) 3-Phospho-D-glyceroyl phosphate <=> 3-Phospho-D-glycerate. ATP + 3-Phospho-D-glycerate <=> ADP + 3-Phospho-D-glyceroyl phosphate (R01512, EC 2.7.2.3). Catalysed by phosphoglycerate kinase: pgk (Sa4125_04090).
(4) 3-Phospho-D-glycerate <=> 2-Phospho-D-glycerate. 2-Phospho-D-glycerate <=> 3-Phospho-D-glycerate (R01518, EC 5.4.2.11). Catalysed by 2,3-bisphosphoglycerate-dependent phosphoglycerate mutase: gpmA (Sa4125_00630).
(5) 2-Phospho-D-glycerate <=> Phosphoenolpyruvate. 2-Phospho-D-glycerate <=> Phosphoenolpyruvate + H2O (R00658, EC 4.2.1.11). Catalysed by enolase 1/2/3: eno (Sa4125_22220).
(6) Phosphoenolpyruvate => Pyruvate. ATP + Pyruvate <=> ADP + Phosphoenolpyruvate (R00200, EC 2.7.1.40). Catalysed by pyruvate kinase: Sa4125_10550.

Threonine biosynthesis, aspartate => homoserine => threonine (module M00018, complete in this genome)
(1) L-Aspartate => 4-Phospho-L-aspartate. Reaction R00480 (Sa4125_36350), as in step 1 of module M00016.
(2) 4-Phospho-L-aspartate => L-Aspartate 4-semialdehyde. Reaction R02291 (asd), as in step 2 of module M00016.
(3) L-Aspartate 4-semialdehyde => L-Homoserine. L-Homoserine + NAD+ <=> L-Aspartate 4-semialdehyde + NADH + H+ (R01773, EC 1.1.1.3). Catalysed by homoserine dehydrogenase: Sa4125_25780. Alternatively: L-Homoserine + NADP+ <=> L-Aspartate 4-semialdehyde + NADPH + H+ (R01775, EC 1.1.1.3). Catalysed by homoserine dehydrogenase: Sa4125_25780.
(4) L-Homoserine => O-Phospho-L-homoserine. ATP + L-Homoserine <=> ADP + O-Phospho-L-homoserine (R01771, EC 2.7.1.39). Catalysed by homoserine kinase type II: thrB (Sa4125_06430).
(5) O-Phospho-L-homoserine => L-Threonine. O-Phospho-L-homoserine + H2O <=> L-Threonine + Orthophosphate (R01466, EC 4.2.3.1). Catalysed by threonine synthase: thrC (Sa4125_06510).

Pentose phosphate pathway, non-oxidative phase, fructose-6P => ribose-5P (module M00007, complete in this genome)
(1) D-Fructose 6-phosphate + D-Glyceraldehyde 3-phosphate <=> D-Erythrose 4-phosphate + D-Xylulose 5-phosphate (R01067, EC 2.2.1.1). Catalysed by transketolase: Sa4125_04080, Sa4125_14700, Sa4125_14710.
(2) D-Erythrose 4-phosphate + D-Fructose 6-phosphate <=> Sedoheptulose 7-phosphate + D-Glyceraldehyde 3-phosphate. Sedoheptulose 7-phosphate + D-Glyceraldehyde 3-phosphate <=> D-Erythrose 4-phosphate + D-Fructose 6-phosphate (R08575, EC 2.2.1.2). Catalysed by transaldolase: tal (Sa4125_41640).
(3) Sedoheptulose 7-phosphate + D-Glyceraldehyde 3-phosphate <=> D-Ribose 5-phosphate + D-Xylulose 5-phosphate (R01641, EC 2.2.1.1). Catalysed by transketolase: Sa4125_04080, Sa4125_14700, Sa4125_14710.
(4) D-Xylulose 5-phosphate <=> D-Ribulose 5-phosphate. D-Ribulose 5-phosphate <=> D-Xylulose 5-phosphate (R01529, EC 5.1.3.1). Catalysed by ribulose-phosphate 3-epimerase: Sa4125_04140.
(5) D-Ribulose 5-phosphate <=> D-Ribose 5-phosphate. D-Ribose 5-phosphate <=> D-Ribulose 5-phosphate (R01056, EC 5.3.1.6). Catalysed by ribose 5-phosphate isomerase A: rpiA (Sa4125_26630).

Serine biosynthesis, glycerate-3P => serine (module M00020, complete in this genome)
(1) 3-Phospho-D-glycerate <=> 3-Phosphonooxypyruvate. 3-Phospho-D-glycerate + NAD+ <=> 3-Phosphonooxypyruvate + NADH + H+ (R01513, EC 1.1.1.95). Catalysed by D-3-phosphoglycerate dehydrogenase / 2-oxoglutarate reductase: Sa4125_07830, serA (Sa4125_41270).
(2) 3-Phosphonooxypyruvate <=> O-Phospho-L-serine. O-Phospho-L-serine + 2-Oxoglutarate <=> 3-Phosphonooxypyruvate + L-Glutamate (R04173, EC 2.6.1.52). Catalysed by phosphoserine aminotransferase: Sa4125_07810.
(3) O-Phospho-L-serine => L-Serine. O-Phospho-L-serine + H2O <=> L-Serine + Orthophosphate (R00582, EC 3.1.3.3). Catalysed by phosphoserine phosphatase: Sa4125_30680.

Citrate cycle, first carbon oxidation, oxaloacetate => 2-oxoglutarate (module M00010, complete in this genome)
(1) Oxaloacetate + Acetyl-CoA => Citrate. Citrate + CoA <=> Acetyl-CoA + H2O + Oxaloacetate (R00351, EC 2.3.3.1). Catalysed by citrate synthase: gltA (Sa4125_22350).
(2) Citrate => Isocitrate. Citrate <=> cis-Aconitate + H2O (R01325, EC 4.2.1.3). Catalysed by aconitate hydratase: Sa4125_42100. Then: Isocitrate <=> cis-Aconitate + H2O (R01900, EC 4.2.1.3). Catalysed by aconitate hydratase: Sa4125_42100. Alternatively: Citrate <=> Isocitrate (R01324, EC 4.2.1.3). Catalysed by aconitate hydratase: Sa4125_42100.
(3) Isocitrate => 2-Oxoglutarate. Isocitrate + NADP+ <=> Oxalosuccinate + NADPH + H+ (R01899, EC 1.1.1.42). Catalysed by isocitrate dehydrogenase: Sa4125_26210. Then: Oxalosuccinate <=> 2-Oxoglutarate + CO2 (R00268, EC 1.1.1.42). Catalysed by isocitrate dehydrogenase: Sa4125_26210. Alternatively: Isocitrate + NADP+ <=> 2-Oxoglutarate + CO2 + NADPH + H+ (R00267, EC 1.1.1.42). Catalysed by isocitrate dehydrogenase: Sa4125_26210.

Proline biosynthesis, glutamate => proline (module M00015, complete in this genome)
(1) L-Glutamate => L-Glutamyl 5-phosphate. ATP + L-Glutamate <=> ADP + L-Glutamyl 5-phosphate (R00239, EC 2.7.2.11). Catalysed by glutamate 5-kinase: proB (Sa4125_41450).
(2) L-Glutamyl 5-phosphate => L-Glutamate 5-semialdehyde. L-Glutamate 5-semialdehyde + Orthophosphate + NADP+ <=> L-Glutamyl 5-phosphate + NADPH + H+ (R03313, EC 1.2.1.41). Catalysed by glutamate-5-semialdehyde dehydrogenase: proA (Sa4125_41460).
(3) L-Glutamate 5-semialdehyde => (S)-1-Pyrroline-5-carboxylate. L-Glutamate 5-semialdehyde <=> (S)-1-Pyrroline-5-carboxylate + H2O (R03314). Non-enzymatic.
(4) (S)-1-Pyrroline-5-carboxylate => L-Proline. L-Proline + NADP+ <=> (S)-1-Pyrroline-5-carboxylate + NADPH + H+ (R01251, EC 1.5.1.2). Catalysed by pyrroline-5-carboxylate reductase: proC (Sa4125_33480).

Arginine biosynthesis, ornithine => arginine (module M00844, complete in this genome)
(1) Carbamoyl phosphate + L-Ornithine => L-Citrulline. Carbamoyl phosphate + L-Ornithine <=> Orthophosphate + L-Citrulline (R01398, EC 2.1.3.3). Catalysed by ornithine carbamoyltransferase: arcB (Sa4125_11080).
(2) L-Citrulline + L-Aspartate => N-(L-Arginino)succinate. ATP + L-Citrulline + L-Aspartate <=> AMP + Diphosphate + N-(L-Arginino)succinate (R01954, EC 6.3.4.5). Catalysed by argininosuccinate synthase: argG (Sa4125_42270).
(3) N-(L-Arginino)succinate => L-Arginine + Fumarate. N-(L-Arginino)succinate <=> Fumarate + L-Arginine (R01086, EC 4.3.2.1). Catalysed by argininosuccinate lyase: argH1 (Sa4125_36900).

Cysteine biosynthesis, serine => cysteine (module M00021, complete in this genome)
(1) L-Serine => O-Acetyl-L-serine. L-Serine + Acetyl-CoA <=> O-Acetyl-L-serine + CoA (R00586, EC 2.3.1.30). Catalysed by serine O-acetyltransferase: Sa4125_24690.
(2) O-Acetyl-L-serine + Hydrogen sulfide => L-Cysteine. O-Acetyl-L-serine + Hydrogen sulfide <=> L-Cysteine + Acetate (R00897, EC 2.5.1.47). Catalysed by cysteine synthase: Sa4125_12650, cysK (Sa4125_46800).

Methionine biosynthesis, aspartate => homoserine => methionine (module M00017, partly present)
(1) L-Aspartate => 4-Phospho-L-aspartate. Reaction R00480 (Sa4125_36350), as in step 1 of module M00016.
(2) 4-Phospho-L-aspartate => L-Aspartate 4-semialdehyde. Reaction R02291 (asd), as in step 2 of module M00016.
(3) L-Aspartate 4-semialdehyde => L-Homoserine. Reaction R01773 (Sa4125_25780), as in step 3 of module M00018. Alternatively: Reaction R01775 (Sa4125_25780), as in step 3 of module M00018.
(4) L-Homoserine => O-Succinyl-L-homoserine. Succinyl-CoA + L-Homoserine <=> CoA + O-Succinyl-L-homoserine (R01777, EC 2.3.1.46). Catalysed by homoserine O-acetyltransferase/O-succinyltransferase: metX (Sa4125_36760).
(5) O-Succinyl-L-homoserine => L-Cystathionine. Reaction R03260. No gene is listed for this step.
(6) From the product of step 3: L-Homoserine => O-Phospho-L-homoserine. Reaction R01771 (thrB), as in step 4 of module M00018.
(7) O-Phospho-L-homoserine => L-Cystathionine. Reaction R13363. No gene is listed for this step.
(8) L-Cystathionine => L-Homocysteine. L-Cystathionine + H2O <=> L-Homocysteine + Ammonia + Pyruvate (R01286, EC 4.4.1.13). Catalysed by cysteine-S-conjugate beta-lyase: metC (Sa4125_24790).
(9) L-Homocysteine => L-Methionine. 5-Methyltetrahydrofolate + L-Homocysteine <=> Tetrahydrofolate + L-Methionine (R00946, EC 2.1.1.13). Catalysed by 5-methyltetrahydrofolate--homocysteine methyltransferase: Sa4125_32160.

Isoleucine biosynthesis, pyruvate => 2-oxobutanoate (module M00535, partly present)
(1) Pyruvate => (R)-2-Methylmalate. Reaction R07399. No gene is listed for this step.
(2) (R)-2-Methylmalate => 2-Methylmaleate. (R)-2-Methylmalate <=> 2-Methylmaleate + H2O (R03896, EC 4.2.1.35). Catalysed by 3-isopropylmalate/(R)-2-methylmalate dehydratase large subunit: leuC (Sa4125_41800); 3-isopropylmalate/(R)-2-methylmalate dehydratase small subunit: leuD (Sa4125_42940).
(3) 2-Methylmaleate => D-erythro-3-Methylmalate. 2-Methylmaleate + H2O <=> D-erythro-3-Methylmalate (R03898, EC 4.2.1.35). Catalysed by 3-isopropylmalate/(R)-2-methylmalate dehydratase large subunit: leuC; 3-isopropylmalate/(R)-2-methylmalate dehydratase small subunit: leuD.
(4) D-erythro-3-Methylmalate => 2-Oxobutanoate. 2-Oxobutanoate + CO2 + NADH + H+ <=> D-erythro-3-Methylmalate + NAD+ (R00994, EC 1.1.1.85). Catalysed by 3-isopropylmalate dehydrogenase: Sa4125_08840, leuB (Sa4125_42910).

Further reactions
  N-Acetyl-L-citrulline => L-Citrulline. N-Acetyl-L-citrulline + H2O <=> Acetate + L-Citrulline (R09107, EC 3.5.1.16). Catalysed by acetylornithine deacetylase: Sa4125_24400, Sa4125_40480.
  L-Threonine => 2-Oxobutanoate. L-Threonine <=> 2-Oxobutanoate + Ammonia (R00996, EC 4.3.1.19). Catalysed by threonine dehydratase: ilvA (Sa4125_18550), Sa4125_45410.
  L-Methionine => S-Adenosyl-L-methionine. Orthophosphate + Diphosphate + S-Adenosyl-L-methionine <=> ATP + L-Methionine + H2O (R00177, EC 2.5.1.6). Catalysed by S-adenosylmethionine synthetase: metK (Sa4125_46210).
  S-Adenosyl-L-homocysteine => S-Ribosyl-L-homocysteine. S-Adenosyl-L-homocysteine + H2O <=> S-Ribosyl-L-homocysteine + Adenine (R00194, EC 3.2.2.9). Catalysed by adenosylhomocysteine nucleosidase: Sa4125_05790.
  L-Arginine => L-Ornithine + Urea. L-Arginine + H2O <=> L-Ornithine + Urea (R00551, EC 3.5.3.1). Catalysed by arginase: Sa4125_08590.
  D-Fructose 1,6-bisphosphate <=> D-Glyceraldehyde 3-phosphate. D-Fructose 1,6-bisphosphate <=> Glycerone phosphate + D-Glyceraldehyde 3-phosphate (R01068, EC 4.1.2.13). Catalysed by fructose-bisphosphate aldolase, class II: Sa4125_04100; fructose-bisphosphate aldolase, class I: Sa4125_35690.
  Prephenate => Phenylpyruvate. Prephenate <=> Phenylpyruvate + H2O + CO2 (R01373, EC 4.2.1.51). Catalysed by prephenate dehydratase: pheA (Sa4125_02140).
  Phenylpyruvate => L-Phenylalanine. L-Phenylalanine + 2-Oxoglutarate <=> Phenylpyruvate + L-Glutamate (R00694, EC 2.6.1.1, 2.6.1.9). Catalysed by aspartate aminotransferase: aatA (Sa4125_33230); histidinol-phosphate aminotransferase: Sa4125_13000, hisC.
  Prephenate => 3-(4-Hydroxyphenyl)pyruvate. Prephenate + NAD+ <=> 3-(4-Hydroxyphenyl)pyruvate + CO2 + NADH + H+ (R01728, EC 1.3.1.12). Catalysed by cyclohexadieny/prephenate dehydrogenase: Sa4125_36790.
  3-(4-Hydroxyphenyl)pyruvate => L-Tyrosine. L-Tyrosine + 2-Oxoglutarate <=> 3-(4-Hydroxyphenyl)pyruvate + L-Glutamate (R00734, EC 2.6.1.1, 2.6.1.9). Catalysed by aspartate aminotransferase: aatA; histidinol-phosphate aminotransferase: Sa4125_13000, hisC.
  L-Arogenate => L-Tyrosine. L-Arogenate + NAD+ <=> L-Tyrosine + CO2 + NADH + H+ (R00732, EC 1.3.1.43). Catalysed by cyclohexadieny/prephenate dehydrogenase: Sa4125_36790.
  L-Arogenate => L-Phenylalanine. L-Arogenate <=> L-Phenylalanine + H2O + CO2 (R00691, EC 4.2.1.51). Catalysed by prephenate dehydratase: pheA.
  D-Ribose 5-phosphate => 5-Phospho-alpha-D-ribose 1-diphosphate. ATP + D-Ribose 5-phosphate <=> AMP + 5-Phospho-alpha-D-ribose 1-diphosphate (R01049, EC 2.7.6.1). Catalysed by ribose-phosphate pyrophosphokinase: prs (Sa4125_33580).
  Pyruvate => Oxaloacetate. ATP + Pyruvate + HCO3- <=> ADP + Orthophosphate + Oxaloacetate (R00344, EC 6.4.1.1). Catalysed by pyruvate carboxylase: Sa4125_37900.
  3-Methyl-2-oxobutanoic acid => alpha-Isopropylmalate. alpha-Isopropylmalate + CoA <=> Acetyl-CoA + 3-Methyl-2-oxobutanoic acid + H2O (R01213, EC 2.3.3.13). Catalysed by 2-isopropylmalate synthase: leuA (Sa4125_33960).
  alpha-Isopropylmalate => (2R,3S)-3-Isopropylmalate. (2R,3S)-3-Isopropylmalate <=> alpha-Isopropylmalate (R10170, EC 4.2.1.33). Catalysed by 3-isopropylmalate/(R)-2-methylmalate dehydratase large subunit: leuC; 3-isopropylmalate/(R)-2-methylmalate dehydratase small subunit: leuD.
  (2R,3S)-3-Isopropylmalate => 4-Methyl-2-oxopentanoate. (2R,3S)-3-Isopropylmalate + NAD+ <=> 4-Methyl-2-oxopentanoate + CO2 + NADH + H+ (R10052, EC 1.1.1.85). Catalysed by 3-isopropylmalate dehydrogenase: Sa4125_08840, leuB.
  L-Aspartate <=> Oxaloacetate. L-Aspartate + 2-Oxoglutarate <=> Oxaloacetate + L-Glutamate (R00355, EC 2.6.1.1). Catalysed by aspartate aminotransferase: aatA.
  L-Aspartate => L-Asparagine. ATP + L-Aspartate + L-Glutamine + H2O <=> AMP + Diphosphate + L-Asparagine + L-Glutamate (R00578, EC 6.3.5.4). Catalysed by asparagine synthase (glutamine-hydrolysing): asnO (Sa4125_29140).
  L-Glutamate => L-Glutamine. ATP + L-Glutamate + Ammonia <=> ADP + Orthophosphate + L-Glutamine (R00253, EC 6.3.1.2). Catalysed by glutamine synthetase: Sa4125_03240, glnA (Sa4125_10760), Sa4125_11510, glnA3 (Sa4125_22430).
  L-Glutamine => L-Glutamate. 2 L-Glutamate + NADP+ <=> L-Glutamine + 2-Oxoglutarate + NADPH + H+ (R00114, EC 1.4.1.13). Catalysed by glutamate synthase (NADPH) large chain: Sa4125_10340; glutamate synthase (NADPH) small chain: Sa4125_10360.
  L-Threonine <=> Glycine. L-Threonine <=> Glycine + Acetaldehyde (R00751, EC 4.1.2.48). Catalysed by threonine aldolase: ald (Sa4125_10320), ltaE (Sa4125_19130).
  Glycine <=> L-Serine. 5,10-Methylenetetrahydrofolate + Glycine + H2O <=> Tetrahydrofolate + L-Serine (R00945, EC 2.1.2.1). Catalysed by glycine hydroxymethyltransferase: glyA (Sa4125_16000).
  L-Serine => Pyruvate. L-Serine <=> Pyruvate + Ammonia (R00220, EC 4.3.1.17, 4.3.1.19). Catalysed by L-serine dehydratase: sda (Sa4125_42560); threonine dehydratase: ilvA, Sa4125_45410.
  L-Ornithine => L-Proline. L-Ornithine <=> L-Proline + Ammonia (R00671, EC 4.3.1.12). Catalysed by ornithine cyclodeaminase: Sa4125_08580.
  (S)-1-Pyrroline-5-carboxylate => L-Proline. L-Proline + NAD+ <=> (S)-1-Pyrroline-5-carboxylate + NADH + H+ (R01248, EC 1.5.1.2). Catalysed by pyrroline-5-carboxylate reductase: proC.
  O-Phospho-L-serine => L-Cysteine. O-Phospho-L-serine + Hydrogen sulfide <=> L-Cysteine + Orthophosphate (R07274, EC 2.5.1.47). Catalysed by cysteine synthase: Sa4125_12650, cysK.
  L-Histidinol => L-Histidine. L-Histidinol + 2 NAD+ + H2O <=> L-Histidine + 2 NADH + 2 H+ (R01158, EC 1.1.1.23). Catalysed by histidinol dehydrogenase: hisD_1, hisD_3.
  L-Leucine <=> 4-Methyl-2-oxopentanoate. L-Leucine + 2-Oxoglutarate <=> 4-Methyl-2-oxopentanoate + L-Glutamate (R01090, EC 2.6.1.42). Catalysed by branched-chain amino acid aminotransferase: Sa4125_33420, Sa4125_35380.

Modules complete in this genome
  Valine/isoleucine biosynthesis, pyruvate => valine / 2-oxobutanoate => isoleucine (M00019)
  Serine biosynthesis, glycerate-3P => serine (M00020)
  Cysteine biosynthesis, serine => cysteine (M00021)
  Shikimate pathway, phosphoenolpyruvate + erythrose-4P => chorismate (M00022)
  Tryptophan biosynthesis, chorismate => tryptophan (M00023)
  Histidine biosynthesis, PRPP => histidine (M00026)
  Ornithine biosynthesis, glutamate => ornithine (M00028)
  Citrate cycle, first carbon oxidation, oxaloacetate => 2-oxoglutarate (M00010)
  Glycolysis, core module involving three-carbon compounds (M00002)
  PRPP biosynthesis, ribose-5P => PRPP (M00005)
  Pentose phosphate pathway, non-oxidative phase, fructose-6P => ribose-5P (M00007)
  Proline biosynthesis, glutamate => proline (M00015)
  Lysine biosynthesis, succinyl-DAP pathway, aspartate => lysine (M00016)
  Threonine biosynthesis, aspartate => homoserine => threonine (M00018)
  Isoleucine biosynthesis, threonine => 2-oxobutanoate => isoleucine (M00570)
  Leucine biosynthesis, 2-oxoisovalerate => 2-oxoisocaproate (M00432)
  Arginine biosynthesis, ornithine => arginine (M00844)
